A KEGG organism pathway
Organism: Salmonella enterica subsp. enterica serovar Typhimurium DT104 (Prokaryotes > Bacteria > Enterobacteria > Salmonella)
Projected from a reference pathway through KEGG orthologs, so not all of it need apply to this organism.

Interactions and regulation (reference wiring, genes placed by orthology):
ptsI activates ptsH/DT104_32511 [ptsH]/DT104_37631 [ptsH] by phosphorylation.
ptsH/DT104_32511 [ptsH]/DT104_37631 [ptsH] activates the complex of crr + ptsG, nagE, crr, DT104_26211 [scrA], the complex of celB + celA + celC, mtlA, the complex of manZ + manY + gptB/DT104_06061 [manXa], the complex of srlE/DT104_27531 [srlE] + srlB/DT104_27521 [srlB] + srlA/DT104_27511 [srlA], the complex of gatB/DT104_37671 [gatB]/DT104_15841 [gatB] + gatC/DT104_37661 [gatC]/DT104_15851 [gatC] + gatA/DT104_37681 [gatA]/DT104_15871 [gatA], the complex of sgaT/DT104_08971 [ulaA]/DT104_23981 [ulaA] + sgaA/DT104_24001 [ulaC] + sgaB/DT104_08981 [ulaB]/DT104_23991 [ulaB], the complex of DT104_37551 [dgaB] + DT104_37561 [dgaA] + DT104_37531 [dgaD] + DT104_37541 [dgaC], the complex of manZ/DT104_45281 [gfrD] + manY/DT104_45271 [gfrC] + manX/DT104_45261 [gfrB] + DT104_45251 [gfrA] and DT104_27601 [ptsG] by phosphorylation.
The complex of crr + ptsG is linked to D-Glucose 6-phosphate (relation type not given).
The complex of manZ + manY + gptB/DT104_06061 [manXa] is linked to D-Mannose 6-phosphate (relation type not given).
DT104_27601 [ptsG] is linked to D-Glucose 6-phosphate (relation type not given).
nagE is linked to N-Acetyl-D-glucosamine 6-phosphate (relation type not given).
crr is linked to Maltose 6'-phosphate/D-Glucose 6-phosphate (relation type not given).
The complex of manZ/DT104_45281 [gfrD] + manY/DT104_45271 [gfrC] + manX/DT104_45261 [gfrB] + DT104_45251 [gfrA] is linked to Fructoselysine 6-phosphate/Glucoselysine-6-phosphate (relation type not given).
DT104_26211 [scrA] is linked to Sucrose 6-phosphate (relation type not given).
crr is linked to Arbutin 6-phosphate/Salicin 6-phosphate/6-Phospho-beta-D-glucosyl-(1,4)-D-glucose (relation type not given).
crr is linked to N-Acetylmuramic acid 6-phosphate (relation type not given).
crr is linked to alpha,alpha'-Trehalose 6-phosphate (relation type not given).
The complex of DT104_37551 [dgaB] + DT104_37561 [dgaA] + DT104_37531 [dgaD] + DT104_37541 [dgaC] is linked to D-Glucosaminate-6-phosphate (relation type not given).
The complex of gatB/DT104_37671 [gatB]/DT104_15841 [gatB] + gatC/DT104_37661 [gatC]/DT104_15851 [gatC] + gatA/DT104_37681 [gatA]/DT104_15871 [gatA] is linked to Galactitol 1-phosphate (relation type not given).
The complex of srlE/DT104_27531 [srlE] + srlB/DT104_27521 [srlB] + srlA/DT104_27511 [srlA] is linked to Sorbitol 6-phosphate (relation type not given).
mtlA is linked to D-Mannitol 1-phosphate (relation type not given).
The complex of sgaT/DT104_08971 [ulaA]/DT104_23981 [ulaA] + sgaA/DT104_24001 [ulaC] + sgaB/DT104_08981 [ulaB]/DT104_23991 [ulaB] is linked to L-Ascorbate 6-phosphate (relation type not given).
The complex of celB + celA + celC is linked to N,N'-Diacetylchitobiose 6'-phosphate/6-Phospho-beta-D-glucosyl-(1,4)-D-glucose (relation type not given).
ptsI activates fruB group (fruB, ptsH, DT104_32511 [ptsH], DT104_37631 [ptsH]) by phosphorylation.
fruB group activates fruA/DT104_32501 [fruA]/DT104_38861 [fruA] by phosphorylation.
D-Glucose is linked to the complex of crr + ptsG (relation type not given).
D-Mannose is linked to the complex of manZ + manY + gptB/DT104_06061 [manXa] (relation type not given).
fruK is linked to beta-D-Fructose 1,6-bisphosphate (relation type not given).
N-Acetyl-D-glucosamine is linked to nagE (relation type not given).
Maltose/D-Glucose is linked to crr (relation type not given).
D-Glucose/D-Glucoside is linked to DT104_27601 [ptsG] (relation type not given).
Fructoselysine/Glucoselysine is linked to the complex of manZ/DT104_45281 [gfrD] + manY/DT104_45271 [gfrC] + manX/DT104_45261 [gfrB] + DT104_45251 [gfrA] (relation type not given).
ptsP activates ptsO by phosphorylation.
ptsO activates ptsN by phosphorylation.
Sucrose is linked to DT104_26211 [scrA] (relation type not given).
Arbutin/Salicin/Cellobiose is linked to crr (relation type not given).
Nitrogen is linked to ptsN (relation type not given).
alpha,alpha-Trehalose is linked to crr (relation type not given).
N-Acetylmuramate is linked to crr (relation type not given).
D-Sorbitol is linked to the complex of srlE/DT104_27531 [srlE] + srlB/DT104_27521 [srlB] + srlA/DT104_27511 [srlA] (relation type not given).
Galactitol is linked to the complex of gatB/DT104_37671 [gatB]/DT104_15841 [gatB] + gatC/DT104_37661 [gatC]/DT104_15851 [gatC] + gatA/DT104_37681 [gatA]/DT104_15871 [gatA] (relation type not given).
2-Amino-2-deoxy-D-gluconate is linked to the complex of DT104_37551 [dgaB] + DT104_37561 [dgaA] + DT104_37531 [dgaD] + DT104_37541 [dgaC] (relation type not given).
Mannitol is linked to mtlA (relation type not given).
Ascorbate is linked to the complex of sgaT/DT104_08971 [ulaA]/DT104_23981 [ulaA] + sgaA/DT104_24001 [ulaC] + sgaB/DT104_08981 [ulaB]/DT104_23991 [ulaB] (relation type not given).
Cellobiose/Chitobiose is linked to the complex of celB + celA + celC (relation type not given).

Genes:
ptsI (DT104_24851): phosphoenolpyruvate-protein phosphotransferase [K08483; EC 2.7.3.9]
DT104_32511: pts-transport family phosphoryl transfer protein [K02784]
DT104_37631: phosphotransferase system hpr enzyme in cluster with fructose-bisphosphate aldolase [K02784]
ptsH (DT104_24841): phosphocarrier protein HPr [K02784]
DT104_27601: putative phosphotransferase system iic component [K20118; EC 2.7.1.199]
crr (DT104_24861): pts system, glucose-specific IIA component [K02777; EC 2.7.1.-]
ptsG (DT104_11831): PTS system, glucose-specific IIBC component [K02779; EC 2.7.1.199]
nagE (DT104_07081): pts system, N-acetylglucosamine-specific IIABC component [K02804; EC 2.7.1.193]
DT104_26211: putative PTS system IIBC component [K02810; EC 2.7.1.211]
mtlA (DT104_36681): mannitol-specific enzyme II of phosphotransferase system [K02800; EC 2.7.1.197]
celC (DT104_12901): phosphoenolpyruvate dependent phosphotransferase enzyme III-cellobiose [K02759; EC 2.7.1.196, 2.7.1.205]
celA (DT104_12881): PTS system, cellobiose-specific IIB component [K02760; EC 2.7.1.196, 2.7.1.205]
celB (DT104_12891): PTS system, cellobiose-specific IIC component [K02761]
DT104_06061: putative protein [K02793; EC 2.7.1.191]
gptB (DT104_17981): PTS system, mannose-specific IIAB component [K02794; EC 2.7.1.191]
manY (DT104_17991): phosphotransferase enzyme II, C component [K02795]
manZ (DT104_18001): phosphotransferase enzyme II, D component [K02796]
DT104_45251: PTS transport system, IIA component [K19506; EC 2.7.1.-]
DT104_45261: PTS transport system, IIB component [K19507; EC 2.7.1.-]
manX (DT104_06051): putative mannose specific permease [K19507; EC 2.7.1.-]
DT104_45271: PTS transport system, IIC component [K19508]
manY (DT104_06041): putative mannose specific permease [K19508]
manZ (DT104_06031): putative mannose specific permease [K19509]
DT104_45281: PTS transport system, IID component [K19509]
DT104_37561: putative PTS system protein [K17464; EC 2.7.1.203]
DT104_37551: putative PTS system protein [K17465; EC 2.7.1.203]
DT104_37541: putative PTS system protein [K17466]
DT104_37531: putative PTS system protein [K17467]
srlB (DT104_28311): PTS system, glucitol/sorbitol-specific IIA component [K02781; EC 2.7.1.198]
DT104_27521: pts system glucitol/sorbitol-specific transporter subunit iia [K02781; EC 2.7.1.198]
DT104_27531: pts system glucitol/sorbitol-specific transporter subunit iib [K02782; EC 2.7.1.198]
srlE (DT104_28301): PTS system, glucitol/sorbitol-specific IIBC component [K02782; EC 2.7.1.198]
DT104_27511: pts system glucitol/sorbitol-specific transporter subunit iic [K02783]
srlA (DT104_28291): PTS system, glucitol/sorbitol-specific IIBC component [K02783]
gatA (DT104_32531): PTS system, galactitol-specific IIA component [K02773; EC 2.7.1.200]
DT104_37681: putative phosphoenolpyruvate-dependent sugar phosphotransferase system, eiia 2 [K02773; EC 2.7.1.200]
DT104_15871: putative phosphotransferase enzyme [K02773; EC 2.7.1.200]
gatB (DT104_32541): PTS system, galactitol-specific IIB component [K02774; EC 2.7.1.200]
DT104_37671: pts system transporter subunit iib [K02774; EC 2.7.1.200]
DT104_15841: putative phosphotransferase enzyme [K02774; EC 2.7.1.200]
DT104_37661: pts system, galactitol-specific iic component [K02775]
DT104_15851: putative phosphotransferase enzyme [K02775]
gatC (DT104_32551): PTS system, galactitol-specific IIC component [K02775]
DT104_24001: putative sugar phosphotransferase component II A [K02821; EC 2.7.1.194]
sgaA (DT104_43731): probable sugar phosphotransferase [K02821; EC 2.7.1.194]
DT104_08981: putative phosphotransferase enzyme II, B component [K02822; EC 2.7.1.194]
DT104_23991: putative sugar phosphotransferase component II B [K02822; EC 2.7.1.194]
sgaB (DT104_43721): putative PTS system IIB protein [K02822; EC 2.7.1.194]
DT104_08971: possible transport protein [K03475]
DT104_23981: putative membrane protein [K03475]
sgaT (DT104_43711): putative transport protein SgaT [K03475]
fruB (DT104_22661): pts system, fructose-specific IIA/FPR component [K11183; EC 2.7.1.202]
fruA (DT104_22641): PTS system, fructose-specific IIBC component [K02770; EC 2.7.1.202]
DT104_32501: pts system fructose-specific eiibc component [K02770; EC 2.7.1.202]
DT104_38861: probable PTS system permease [K02770; EC 2.7.1.202]
fruK (DT104_22651): 1-phosphofructokinase [K00882; EC 2.7.1.56]
ptsP (DT104_29991): phosphoenolpyruvate-protein phosphotransferase [K08484; EC 2.7.3.9]
ptsO (DT104_33171): phosphocarrier protein (nitrogen related hpr) [K08485]
ptsN (DT104_33151): nitrogen regulatory IIA protein [K02806; EC 2.7.1.-]

The pathway described above: Phosphotransferase system (PTS) - Salmonella enterica subsp. enterica serovar Typhimurium DT104
KEGG pathway send02060
Class: Environmental Information Processing > Membrane transport
